A KEGG organism pathway
Organism: Granulibacter bethesdensis NIH3.1 (Prokaryotes > Bacteria > Alphaproteobacteria > Granulibacter) (part 2 of 7)
The steps and any description are KEGG's general ones. This genome's genes are matched to them by orthology.

## Reaction sequence 8
6. Phosphoenolpyruvate <=> Oxaloacetate. Orthophosphate + Oxaloacetate <=> H2O + Phosphoenolpyruvate + CO2 (R00345, EC 4.1.1.31). Catalysed by phosphoenolpyruvate carboxylase: GbCGDNIH3_0054, GbCGDNIH3_1334.
7. Oxaloacetate <=> (S)-Malate. Reaction R00342 (GbCGDNIH3_2071), as in step 10 of reaction sequence 2.
8. (S)-Malate <=> L-Malyl-CoA. ATP + (S)-Malate + CoA <=> ADP + Orthophosphate + L-Malyl-CoA (R01256, EC 6.2.1.9). Catalysed by malate-CoA ligase subunit alpha: GbCGDNIH3_0053; malate-CoA ligase subunit beta: GbCGDNIH3_0052.
9. L-Malyl-CoA <=> Glyoxylate. L-Malyl-CoA <=> Acetyl-CoA + Glyoxylate (R00473, EC 4.1.3.24). Catalysed by malyl-CoA/(S)-citramalyl-CoA lyase: GbCGDNIH3_0055.
10. Glyoxylate <=> Glycine. Reaction R00588 (GbCGDNIH3_0048), as in step 2 of reaction sequence 8.

## Reaction sequence 9
1. ADP <=> dADP. dADP + Thioredoxin disulfide + H2O <=> Thioredoxin + ADP (R02017, EC 1.17.4.1). Catalysed by ribonucleoside-diphosphate reductase alpha chain: GbCGDNIH3_0887, GbCGDNIH3_1737; ribonucleoside-diphosphate reductase beta chain: GbCGDNIH3_0888.
2. dADP <=> dATP. ATP + dADP <=> ADP + dATP (R01137, EC 2.7.4.6). Catalysed by nucleoside-diphosphate kinase: GbCGDNIH3_2039.
3. New starting compound: GDP <=> dGDP. dGDP + Thioredoxin disulfide + H2O <=> GDP + Thioredoxin (R02019, EC 1.17.4.1). Catalysed by ribonucleoside-diphosphate reductase alpha chain: GbCGDNIH3_0887, GbCGDNIH3_1737; ribonucleoside-diphosphate reductase beta chain: GbCGDNIH3_0888.
4. dGDP <=> dGTP. ATP + dGDP <=> ADP + dGTP (R01857, EC 2.7.4.6). Catalysed by nucleoside-diphosphate kinase: GbCGDNIH3_2039.
5. New starting compound: CDP <=> dCDP. dCDP + Thioredoxin disulfide + H2O <=> Thioredoxin + CDP (R02024, EC 1.17.4.1). Catalysed by ribonucleoside-diphosphate reductase alpha chain: GbCGDNIH3_0887, GbCGDNIH3_1737; ribonucleoside-diphosphate reductase beta chain: GbCGDNIH3_0888.
6. dCDP <=> dCTP. ATP + dCDP <=> ADP + dCTP (R02326, EC 2.7.4.6). Catalysed by nucleoside-diphosphate kinase: GbCGDNIH3_2039.
7. New starting compound: UDP <=> dUDP. dUDP + Thioredoxin disulfide + H2O <=> Thioredoxin + UDP (R02018, EC 1.17.4.1). Catalysed by ribonucleoside-diphosphate reductase alpha chain: GbCGDNIH3_0887, GbCGDNIH3_1737; ribonucleoside-diphosphate reductase beta chain: GbCGDNIH3_0888.
8. dUDP <=> dUTP. ATP + dUDP <=> ADP + dUTP (R02331, EC 2.7.4.6). Catalysed by nucleoside-diphosphate kinase: GbCGDNIH3_2039.

## Reaction sequence 10
1. Phosphoenolpyruvate + D-Erythrose 4-phosphate <=> 2-Dehydro-3-deoxy-D-arabino-heptonate 7-phosphate. Phosphoenolpyruvate + D-Erythrose 4-phosphate + H2O <=> 2-Dehydro-3-deoxy-D-arabino-heptonate 7-phosphate + Orthophosphate (R01826, EC 2.5.1.54). Catalysed by 3-deoxy-7-phosphoheptulonate synthase: GbCGDNIH3_1420.
2. 2-Dehydro-3-deoxy-D-arabino-heptonate 7-phosphate <=> 3-Dehydroquinate. 2-Dehydro-3-deoxy-D-arabino-heptonate 7-phosphate <=> 3-Dehydroquinate + Orthophosphate (R03083, EC 4.2.3.4). Catalysed by shikimate kinase / 3-dehydroquinate synthase: GbCGDNIH3_0616.
3. 3-Dehydroquinate <=> 3-Dehydroshikimate. 3-Dehydroquinate <=> 3-Dehydroshikimate + H2O (R03084, EC 4.2.1.10). Catalysed by 3-dehydroquinate dehydratase II: GbCGDNIH3_1959.
4. 3-Dehydroshikimate <=> Shikimate. Shikimate + NADP+ <=> 3-Dehydroshikimate + NADPH + H+ (R02413, EC 1.1.1.25). Catalysed by shikimate dehydrogenase: GbCGDNIH3_2144.
5. Shikimate <=> Shikimate 3-phosphate. ATP + Shikimate <=> ADP + Shikimate 3-phosphate (R02412, EC 2.7.1.71). Catalysed by shikimate kinase / 3-dehydroquinate synthase: GbCGDNIH3_0616.
6. Shikimate 3-phosphate <=> 5-O-(1-Carboxyvinyl)-3-phosphoshikimate. Phosphoenolpyruvate + Shikimate 3-phosphate <=> Orthophosphate + 5-O-(1-Carboxyvinyl)-3-phosphoshikimate (R03460, EC 2.5.1.19). Catalysed by 3-phosphoshikimate 1-carboxyvinyltransferase: GbCGDNIH3_2025.
7. 5-O-(1-Carboxyvinyl)-3-phosphoshikimate <=> Chorismate. 5-O-(1-Carboxyvinyl)-3-phosphoshikimate <=> Chorismate + Orthophosphate (R01714, EC 4.2.3.5). Catalysed by chorismate synthase: GbCGDNIH3_0224.

## Reaction sequence 11 (genes listed for only part of it)
1. Acetyl-CoA + Oxaloacetate <=> Citrate. Reaction R00351 (GbCGDNIH3_0896), as in step 1 of reaction sequence 2.
2. Citrate <=> cis-Aconitate. Reaction R01325 (GbCGDNIH3_0404), as in step 2 of reaction sequence 2.
3. cis-Aconitate <=> Isocitrate. Reaction R01900 (GbCGDNIH3_0404), as in step 2 of reaction sequence 2.
4. Isocitrate <=> Glyoxylate. Isocitrate <=> Succinate + Glyoxylate (R00479, EC 4.1.3.1). Catalysed by isocitrate/methylisocitrate lyase: GbCGDNIH3_0486.
5. Acetyl-CoA + Glyoxylate <=> (S)-Malate. (S)-Malate + CoA <=> Acetyl-CoA + H2O + Glyoxylate (R00472, EC 2.3.3.9). Catalysed by malate synthase: GbCGDNIH3_2371. Alternatively: Reaction R00473 (GbCGDNIH3_0055), as in step 9 of reaction sequence 8. Then: L-Malyl-CoA + H2O <=> (S)-Malate + CoA (R10612). No gene is listed for this reaction.
6. (S)-Malate <=> Oxaloacetate. Reaction R00342 (GbCGDNIH3_2071), as in step 10 of reaction sequence 2.

## Reaction sequence 12
1. Betaine <=> N,N-Dimethylglycine. Betaine + NADH + H+ + Oxygen <=> N,N-Dimethylglycine + NAD+ + Formaldehyde + H2O (R13016, EC 1.14.13.251). Catalysed by glycine betaine monooxygenase A: GbCGDNIH3_0076; glycine betaine monooxygenase B: GbCGDNIH3_0075.
2. N,N-Dimethylglycine <=> Sarcosine. N,N-Dimethylglycine + 2 Oxidized ferredoxin + H2O <=> Sarcosine + Formaldehyde + 2 Reduced ferredoxin + 2 H+ (R13028, EC 1.5.7.3). Catalysed by N,N-dimethylglycine/sarcosine dehydrogenase: GbCGDNIH3_0073; N,N-dimethylglycine/sarcosine dehydrogenase ferredoxin subunit: GbCGDNIH3_0072; N,N-dimethylglycine/sarcosine catabolism electron transfer flavoprotein subunit alpha: GbCGDNIH3_0071; N,N-dimethylglycine/sarcosine catabolism electron transfer flavoprotein subunit beta: GbCGDNIH3_0070.
3. Sarcosine <=> Glycine. Sarcosine + H2O + Oxygen <=> Glycine + Formaldehyde + Hydrogen peroxide (R00610, EC 1.5.3.1). Catalysed by sarcosine oxidase, subunit alpha: GbCGDNIH3_0080; sarcosine oxidase, subunit beta: GbCGDNIH3_0082; sarcosine oxidase, subunit delta: GbCGDNIH3_0081; sarcosine oxidase, subunit gamma: GbCGDNIH3_0079. Alternatively: Sarcosine + Tetrahydrofolate + Oxygen <=> Glycine + 5,10-Methylenetetrahydrofolate + Hydrogen peroxide (R12967, EC 1.5.3.24). Catalysed by sarcosine oxidase, subunit alpha: GbCGDNIH3_0080; sarcosine oxidase, subunit beta: GbCGDNIH3_0082; sarcosine oxidase, subunit delta: GbCGDNIH3_0081; sarcosine oxidase, subunit gamma: GbCGDNIH3_0079. Alternatively: Sarcosine + 2 Oxidized ferredoxin + H2O <=> Glycine + Formaldehyde + 2 Reduced ferredoxin + 2 H+ (R13029, EC 1.5.7.3). Catalysed by N,N-dimethylglycine/sarcosine dehydrogenase: GbCGDNIH3_0073; N,N-dimethylglycine/sarcosine dehydrogenase ferredoxin subunit: GbCGDNIH3_0072; N,N-dimethylglycine/sarcosine catabolism electron transfer flavoprotein subunit alpha: GbCGDNIH3_0071; N,N-dimethylglycine/sarcosine catabolism electron transfer flavoprotein subunit beta: GbCGDNIH3_0070.
4. Glycine <=> L-Serine. Reaction R00945 (GbCGDNIH3_1008), as in step 1 of reaction sequence 8.
5. L-Serine <=> Pyruvate. L-Serine <=> Pyruvate + Ammonia (R00220, EC 4.3.1.17, 4.3.1.19). Catalysed by L-serine dehydratase: GbCGDNIH3_0078; threonine dehydratase: GbCGDNIH3_2290.

## Reaction sequence 13
1. D-Fructose 6-phosphate <=> D-Glucosamine 6-phosphate. L-Glutamine + D-Fructose 6-phosphate <=> L-Glutamate + D-Glucosamine 6-phosphate (R00768, EC 2.6.1.16). Catalysed by glutamine---fructose-6-phosphate transaminase (isomerizing): GbCGDNIH3_1238.
2. D-Glucosamine 6-phosphate <=> alpha-D-Glucosamine 1-phosphate. alpha-D-Glucosamine 1-phosphate <=> D-Glucosamine 6-phosphate (R02060, EC 5.4.2.10). Catalysed by phosphoglucosamine mutase: GbCGDNIH3_1112.
3. alpha-D-Glucosamine 1-phosphate <=> N-Acetyl-alpha-D-glucosamine 1-phosphate. Acetyl-CoA + alpha-D-Glucosamine 1-phosphate <=> CoA + N-Acetyl-alpha-D-glucosamine 1-phosphate (R05332, EC 2.3.1.157). Catalysed by bifunctional UDP-N-acetylglucosamine pyrophosphorylase / glucosamine-1-phosphate N-acetyltransferase: GbCGDNIH3_1239.
4. N-Acetyl-alpha-D-glucosamine 1-phosphate <=> UDP-N-acetyl-alpha-D-glucosamine. UTP + N-Acetyl-alpha-D-glucosamine 1-phosphate <=> Diphosphate + UDP-N-acetyl-alpha-D-glucosamine (R00416, EC 2.7.7.23). Catalysed by bifunctional UDP-N-acetylglucosamine pyrophosphorylase / glucosamine-1-phosphate N-acetyltransferase: GbCGDNIH3_1239.
5. UDP-N-acetyl-alpha-D-glucosamine <=> UDP-N-acetyl-3-(1-carboxyvinyl)-D-glucosamine. Phosphoenolpyruvate + UDP-N-acetyl-alpha-D-glucosamine <=> UDP-N-acetyl-3-(1-carboxyvinyl)-D-glucosamine + Orthophosphate (R00660, EC 2.5.1.7). Catalysed by UDP-N-acetylglucosamine 1-carboxyvinyltransferase: GbCGDNIH3_1036.
6. UDP-N-acetyl-3-(1-carboxyvinyl)-D-glucosamine <=> UDP-N-acetylmuramate. UDP-N-acetylmuramate + NAD+ <=> UDP-N-acetyl-3-(1-carboxyvinyl)-D-glucosamine + NADH + H+ (R03191, EC 1.3.1.98). Catalysed by UDP-N-acetylmuramate dehydrogenase: GbCGDNIH3_0427. Alternatively: UDP-N-acetylmuramate + NADP+ <=> UDP-N-acetyl-3-(1-carboxyvinyl)-D-glucosamine + NADPH + H+ (R03192, EC 1.3.1.98). Catalysed by UDP-N-acetylmuramate dehydrogenase: GbCGDNIH3_0427.

## Reaction sequence 14
1. Chorismate <=> Anthranilate. Chorismate + Ammonia <=> Anthranilate + Pyruvate + H2O (R00985, EC 4.1.3.27). Catalysed by anthranilate synthase component I: GbCGDNIH3_0824; anthranilate synthase component II: GbCGDNIH3_0821. Alternatively: Chorismate + L-Glutamine <=> Anthranilate + Pyruvate + L-Glutamate (R00986, EC 4.1.3.27). Catalysed by anthranilate synthase component I: GbCGDNIH3_0824; anthranilate synthase component II: GbCGDNIH3_0821.
2. Anthranilate <=> N-(5-Phospho-D-ribosyl)anthranilate. N-(5-Phospho-D-ribosyl)anthranilate + Diphosphate <=> Anthranilate + 5-Phospho-alpha-D-ribose 1-diphosphate (R01073, EC 2.4.2.18). Catalysed by anthranilate phosphoribosyltransferase: GbCGDNIH3_0820.
3. N-(5-Phospho-D-ribosyl)anthranilate <=> 1-(2-Carboxyphenylamino)-1-deoxy-D-ribulose 5-phosphate (R03509, EC 5.3.1.24). Catalysed by phosphoribosylanthranilate isomerase: GbCGDNIH3_2017.
4. 1-(2-Carboxyphenylamino)-1-deoxy-D-ribulose 5-phosphate <=> Indoleglycerol phosphate. 1-(2-Carboxyphenylamino)-1-deoxy-D-ribulose 5-phosphate <=> Indoleglycerol phosphate + CO2 + H2O (R03508, EC 4.1.1.48). Catalysed by indole-3-glycerol phosphate synthase: GbCGDNIH3_0819.
5. Indoleglycerol phosphate <=> L-Tryptophan. L-Serine + Indoleglycerol phosphate <=> L-Tryptophan + D-Glyceraldehyde 3-phosphate + H2O (R02722, EC 4.2.1.20). Catalysed by tryptophan synthase alpha chain: GbCGDNIH3_2014; tryptophan synthase beta chain: GbCGDNIH3_2015.

## Reaction sequence 15
1. Glycerone phosphate <=> D-Glyceraldehyde 3-phosphate. D-Glyceraldehyde 3-phosphate <=> Glycerone phosphate (R01015, EC 5.3.1.1). Catalysed by triosephosphate isomerase (TIM): GbCGDNIH3_0826.
2. D-Glyceraldehyde 3-phosphate <=> 3-Phospho-D-glyceroyl phosphate. D-Glyceraldehyde 3-phosphate + Orthophosphate + NAD+ <=> 3-Phospho-D-glyceroyl phosphate + NADH + H+ (R01061, EC 1.2.1.12). Catalysed by glyceraldehyde 3-phosphate dehydrogenase (phosphorylating): GbCGDNIH3_0311.
3. 3-Phospho-D-glyceroyl phosphate <=> 3-Phospho-D-glycerate. ATP + 3-Phospho-D-glycerate <=> ADP + 3-Phospho-D-glyceroyl phosphate (R01512, EC 2.7.2.3). Catalysed by phosphoglycerate kinase: GbCGDNIH3_0312.
4. 3-Phospho-D-glycerate <=> 2-Phospho-D-glycerate. 2-Phospho-D-glycerate <=> 3-Phospho-D-glycerate (R01518, EC 5.4.2.11, 5.4.2.12). Catalysed by 2,3-bisphosphoglycerate-independent phosphoglycerate mutase: GbCGDNIH3_1712; 2,3-bisphosphoglycerate-dependent phosphoglycerate mutase: GbCGDNIH3_2315.
5. 2-Phospho-D-glycerate <=> Phosphoenolpyruvate. Reaction R00658 (GbCGDNIH3_1181), as in step 5 of reaction sequence 8.
6. Phosphoenolpyruvate <=> Pyruvate. ATP + Pyruvate <=> ADP + Phosphoenolpyruvate (R00200, EC 2.7.1.40). Catalysed by pyruvate kinase: GbCGDNIH3_0363.

## Reaction sequence 16
1. L-Aspartate <=> 4-Phospho-L-aspartate. Reaction R00480 (GbCGDNIH3_0600), as in step 1 of reaction sequence 7.
2. 4-Phospho-L-aspartate <=> L-Aspartate 4-semialdehyde. Reaction R02291 (GbCGDNIH3_2081), as in step 2 of reaction sequence 7.
3. L-Aspartate 4-semialdehyde <=> L-Homoserine. L-Homoserine + NAD+ <=> L-Aspartate 4-semialdehyde + NADH + H+ (R01773, EC 1.1.1.3). Catalysed by homoserine dehydrogenase: GbCGDNIH3_1434. Alternatively: L-Homoserine + NADP+ <=> L-Aspartate 4-semialdehyde + NADPH + H+ (R01775, EC 1.1.1.3). Catalysed by homoserine dehydrogenase: GbCGDNIH3_1434.
4. L-Homoserine <=> O-Phospho-L-homoserine. ATP + L-Homoserine <=> ADP + O-Phospho-L-homoserine (R01771, EC 2.7.1.39). Catalysed by homoserine kinase type II: GbCGDNIH3_1876.
5. O-Phospho-L-homoserine <=> L-Threonine. O-Phospho-L-homoserine + H2O <=> L-Threonine + Orthophosphate (R01466, EC 4.2.3.1). Catalysed by threonine synthase: GbCGDNIH3_2253.

## Reaction sequence 17
1. D-Glucose 1-phosphate <=> ADP-glucose. ATP + D-Glucose 1-phosphate <=> Diphosphate + ADP-glucose (R00948, EC 2.7.7.27). Catalysed by glucose-1-phosphate adenylyltransferase: GbCGDNIH3_2340.
2. ADP-glucose <=> Amylose. ADP-glucose + Amylose <=> ADP + Amylose (R02421, EC 2.4.1.21). Catalysed by starch synthase: GbCGDNIH3_2341.
3. Amylose <=> Starch (R02110, EC 2.4.1.18). Catalysed by 1,4-alpha-glucan branching enzyme: GbCGDNIH3_0750.
4. Starch <=> Maltodextrin. Starch + n H2O <=> (n+1) Maltodextrin (R11261, EC 3.2.1.68). Catalysed by isoamylase: GbCGDNIH3_0916, GbCGDNIH3_2172.
5. Maltodextrin <=> 1-alpha-D-[(1->4)-alpha-D-Glucosyl](n-1)-alpha-D-glucopyranoside (R01824, EC 5.4.99.15). Catalysed by (1->4)-alpha-D-glucan 1-alpha-D-glucosylmutase: GbCGDNIH3_0747.
6. 1-alpha-D-[(1->4)-alpha-D-Glucosyl](n-1)-alpha-D-glucopyranoside <=> alpha,alpha-Trehalose. 1-alpha-D-[(1->4)-alpha-D-Glucosyl](n-1)-alpha-D-glucopyranoside + H2O <=> alpha,alpha-Trehalose + Maltodextrin (R11256, EC 3.2.1.141). Catalysed by maltooligosyltrehalose trehalohydrolase: GbCGDNIH3_0749.

## Reaction sequence 18
1. UDP <=> dUDP. Reaction R02018 (GbCGDNIH3_0887, GbCGDNIH3_1737, GbCGDNIH3_0888), as in step 7 of reaction sequence 9.
2. dUDP <=> dUTP. Reaction R02331 (GbCGDNIH3_2039), as in step 8 of reaction sequence 9.
3. dUTP <=> dUMP. dUTP + H2O <=> dUMP + Diphosphate (R02100, EC 3.6.1.23). Catalysed by dUTP diphosphatase: GbCGDNIH3_0156.
4. dUMP <=> dTMP. 5,10-Methylenetetrahydrofolate + dUMP + NADPH + H+ <=> Tetrahydrofolate + dTMP + NADP+ (R06613, EC 2.1.1.148). Catalysed by thymidylate synthase (FAD): GbCGDNIH3_1809.
5. dTMP <=> dTDP. ATP + dTMP <=> ADP + dTDP (R02094, EC 2.7.4.9). Catalysed by dTMP kinase: GbCGDNIH3_1075.
6. dTDP <=> dTTP. ATP + dTDP <=> ADP + dTTP (R02093, EC 2.7.4.6). Catalysed by nucleoside-diphosphate kinase: GbCGDNIH3_2039.

## Reaction sequence 19
1. Ammonia <=> L-Glutamine. ATP + L-Glutamate + Ammonia <=> ADP + Orthophosphate + L-Glutamine (R00253, EC 6.3.1.2). Catalysed by glutamine synthetase: GbCGDNIH3_0782, GbCGDNIH3_0957, GbCGDNIH3_2110.
2. L-Glutamine <=> Carbamoyl phosphate. 2 ATP + L-Glutamine + HCO3- + H2O <=> 2 ADP + Orthophosphate + L-Glutamate + Carbamoyl phosphate (R00575, EC 6.3.5.5). Catalysed by carbamoyl-phosphate synthase large subunit: GbCGDNIH3_2288; carbamoyl-phosphate synthase small subunit: GbCGDNIH3_2286.
3. Carbamoyl phosphate <=> L-Citrulline. Carbamoyl phosphate + L-Ornithine <=> Orthophosphate + L-Citrulline (R01398, EC 2.1.3.3). Catalysed by ornithine carbamoyltransferase: GbCGDNIH3_2273.
4. L-Citrulline <=> N-(L-Arginino)succinate. ATP + L-Citrulline + L-Aspartate <=> AMP + Diphosphate + N-(L-Arginino)succinate (R01954, EC 6.3.4.5). Catalysed by argininosuccinate synthase: GbCGDNIH3_0263.
5. N-(L-Arginino)succinate <=> L-Arginine. N-(L-Arginino)succinate <=> Fumarate + L-Arginine (R01086, EC 4.3.2.1). Catalysed by argininosuccinate lyase: GbCGDNIH3_0127.
6. L-Arginine <=> CO2 + Ammonia. L-Arginine + 2 H2O <=> L-Ornithine + CO2 + 2 Ammonia (R13308, EC 3.5.3.27). Catalysed by arginine dihydrolase: GbCGDNIH3_1191.

## Reaction sequence 20
1. L-Glutamate <=> N-Acetyl-L-glutamate. Acetyl-CoA + L-Glutamate <=> CoA + N-Acetyl-L-glutamate (R00259, EC 2.3.1.1). Catalysed by glutamate N-acetyltransferase / amino-acid N-acetyltransferase: GbCGDNIH3_0624.
2. N-Acetyl-L-glutamate <=> N-Acetyl-L-glutamate 5-phosphate. ATP + N-Acetyl-L-glutamate <=> ADP + N-Acetyl-L-glutamate 5-phosphate (R02649, EC 2.7.2.8). Catalysed by acetylglutamate kinase: GbCGDNIH3_0734.
3. N-Acetyl-L-glutamate 5-phosphate <=> N-Acetyl-L-glutamate 5-semialdehyde. N-Acetyl-L-glutamate 5-semialdehyde + Orthophosphate + NADP+ <=> N-Acetyl-L-glutamate 5-phosphate + NADPH + H+ (R03443, EC 1.2.1.38). Catalysed by N-acetyl-gamma-glutamyl-phosphate reductase: GbCGDNIH3_0967.
4. N-Acetyl-L-glutamate 5-semialdehyde <=> N-Acetylornithine. N-Acetylornithine + 2-Oxoglutarate <=> N-Acetyl-L-glutamate 5-semialdehyde + L-Glutamate (R02283, EC 2.6.1.11). Catalysed by acetylornithine/N-succinyldiaminopimelate aminotransferase: GbCGDNIH3_2274.
5. N-Acetylornithine <=> L-Ornithine. N-Acetylornithine + L-Glutamate <=> L-Ornithine + N-Acetyl-L-glutamate (R02282, EC 2.3.1.35). Catalysed by glutamate N-acetyltransferase / amino-acid N-acetyltransferase: GbCGDNIH3_0624.

## Reaction sequence 21
1. IMP <=> Xanthosine 5'-phosphate. IMP + NAD+ + H2O <=> Xanthosine 5'-phosphate + NADH + H+ (R01130, EC 1.1.1.205). Catalysed by IMP dehydrogenase: GbCGDNIH3_1147.
2. Xanthosine 5'-phosphate <=> GMP. ATP + Xanthosine 5'-phosphate + Ammonia <=> AMP + Diphosphate + GMP (R01230, EC 6.3.5.2). Catalysed by GMP synthase (glutamine-hydrolysing): GbCGDNIH3_1150. Alternatively: ATP + Xanthosine 5'-phosphate + L-Glutamine + H2O <=> AMP + Diphosphate + GMP + L-Glutamate (R01231, EC 6.3.5.2). Catalysed by GMP synthase (glutamine-hydrolysing): GbCGDNIH3_1150.
3. GMP <=> GDP. ATP + GMP <=> ADP + GDP (R00332, EC 2.7.4.8). Catalysed by guanylate kinase: GbCGDNIH3_2205.
4. GDP <=> GTP. ATP + GDP <=> ADP + GTP (R00330, EC 2.7.4.6). Catalysed by nucleoside-diphosphate kinase: GbCGDNIH3_2039.

## Reaction sequence 22
1. UMP <=> UDP. ATP + UMP <=> ADP + UDP (R00158, EC 2.7.4.22). Catalysed by uridylate kinase: GbCGDNIH3_0934.
2. UDP <=> UTP. ATP + UDP <=> ADP + UTP (R00156, EC 2.7.4.6). Catalysed by nucleoside-diphosphate kinase: GbCGDNIH3_2039.
3. UTP <=> CTP. ATP + UTP + Ammonia <=> ADP + Orthophosphate + CTP (R00571, EC 6.3.4.2). Catalysed by CTP synthase: GbCGDNIH3_0828. Alternatively: ATP + UTP + L-Glutamine + H2O <=> ADP + Orthophosphate + CTP + L-Glutamate (R00573, EC 6.3.4.2). Catalysed by CTP synthase: GbCGDNIH3_0828.
4. CTP <=> CDP. ATP + CDP <=> ADP + CTP (R00570, EC 2.7.4.6). Catalysed by nucleoside-diphosphate kinase: GbCGDNIH3_2039.

## Reaction sequence 23
1. L-Aspartate <=> Iminoaspartate. L-Aspartate + Oxygen <=> Iminoaspartate + Hydrogen peroxide (R00481, EC 1.4.3.16). Catalysed by L-aspartate oxidase: GbCGDNIH3_0641.
2. Iminoaspartate <=> Quinolinate. Quinolinate + 2 H2O + Orthophosphate <=> Iminoaspartate + Glycerone phosphate (R04292, EC 2.5.1.72). Catalysed by quinolinate synthase: GbCGDNIH3_0640.
3. Quinolinate <=> Nicotinate D-ribonucleotide. Nicotinate D-ribonucleotide + Diphosphate + CO2 <=> Quinolinate + 5-Phospho-alpha-D-ribose 1-diphosphate (R03348, EC 2.4.2.19). Catalysed by nicotinate-nucleotide pyrophosphorylase (carboxylating): GbCGDNIH3_0642.
4. Nicotinate D-ribonucleotide <=> Deamino-NAD+. ATP + Nicotinate D-ribonucleotide <=> Diphosphate + Deamino-NAD+ (R03005, EC 2.7.7.18). Catalysed by nicotinate-nucleotide adenylyltransferase: GbCGDNIH3_1709.
5. Deamino-NAD+ <=> NAD+. ATP + Deamino-NAD+ + L-Glutamine + H2O <=> AMP + Diphosphate + NAD+ + L-Glutamate (R00257, EC 6.3.5.1). Catalysed by NAD+ synthase (glutamine-hydrolysing): GbCGDNIH3_0287.

## Reaction sequence 24
1. Pantothenate <=> D-4'-Phosphopantothenate. ATP + Pantothenate <=> ADP + D-4'-Phosphopantothenate (R03018, EC 2.7.1.33). Catalysed by type III pantothenate kinase: GbCGDNIH3_1287.
2. D-4'-Phosphopantothenate <=> (R)-4'-Phosphopantothenoyl-L-cysteine. CTP + D-4'-Phosphopantothenate + L-Cysteine <=> CMP + Diphosphate + (R)-4'-Phosphopantothenoyl-L-cysteine (R04231, EC 6.3.2.5). Catalysed by phosphopantothenoylcysteine decarboxylase / phosphopantothenate---cysteine ligase: GbCGDNIH3_0157.
3. (R)-4'-Phosphopantothenoyl-L-cysteine <=> Pantetheine 4'-phosphate. (R)-4'-Phosphopantothenoyl-L-cysteine <=> Pantetheine 4'-phosphate + CO2 (R03269, EC 4.1.1.36). Catalysed by phosphopantothenoylcysteine decarboxylase / phosphopantothenate---cysteine ligase: GbCGDNIH3_0157.
4. Pantetheine 4'-phosphate <=> Dephospho-CoA. ATP + Pantetheine 4'-phosphate <=> Diphosphate + Dephospho-CoA (R03035, EC 2.7.7.3). Catalysed by pantetheine-phosphate adenylyltransferase: GbCGDNIH3_1218.
5. Dephospho-CoA <=> CoA. ATP + Dephospho-CoA <=> ADP + CoA (R00130, EC 2.7.1.24). Catalysed by dephospho-CoA kinase: GbCGDNIH3_2143.

## Reaction sequence 25
1. Pimeloyl-[acyl-carrier protein] <=> 8-Amino-7-oxononanoate. Pimeloyl-[acyl-carrier protein] + L-Alanine <=> 8-Amino-7-oxononanoate + Acyl-carrier protein + CO2 (R10124, EC 2.3.1.47). Catalysed by 8-amino-7-oxononanoate synthase: GbCGDNIH3_0498.
2. New starting compound: Pimeloyl-CoA <=> 8-Amino-7-oxononanoate. Pimeloyl-CoA + L-Alanine <=> 8-Amino-7-oxononanoate + CoA + CO2 (R03210, EC 2.3.1.47). Catalysed by 8-amino-7-oxononanoate synthase: GbCGDNIH3_0498.
3. 8-Amino-7-oxononanoate <=> 7,8-Diaminononanoate. S-Adenosyl-L-methionine + 8-Amino-7-oxononanoate <=> S-Adenosyl-4-methylthio-2-oxobutanoate + 7,8-Diaminononanoate (R03231, EC 2.6.1.62). Catalysed by adenosylmethionine---8-amino-7-oxononanoate aminotransferase: GbCGDNIH3_0500.
4. 7,8-Diaminononanoate <=> Dethiobiotin. ATP + 7,8-Diaminononanoate + CO2 <=> ADP + Orthophosphate + Dethiobiotin (R03182, EC 6.3.3.3). Catalysed by dethiobiotin synthetase: GbCGDNIH3_0496.
5. Dethiobiotin <=> Biotin. Dethiobiotin + Sulfur donor + 2 S-Adenosyl-L-methionine + 2 e- + 2 H+ <=> Biotin + 2 L-Methionine + 2 5'-Deoxyadenosine (R01078, EC 2.8.1.6). Catalysed by biotin synthase: GbCGDNIH3_0499.

## Reaction sequence 26
1. GTP <=> (8S)-3',8-Cyclo-7,8-dihydroguanosine 5'-triphosphate. GTP + S-Adenosyl-L-methionine + Reduced acceptor <=> (8S)-3',8-Cyclo-7,8-dihydroguanosine 5'-triphosphate + 5'-Deoxyadenosine + L-Methionine + Acceptor (R09394, EC 4.1.99.22). Catalysed by GTP 3',8-cyclase: GbCGDNIH3_0592.
2. (8S)-3',8-Cyclo-7,8-dihydroguanosine 5'-triphosphate <=> Precursor Z. (8S)-3',8-Cyclo-7,8-dihydroguanosine 5'-triphosphate + H2O <=> Precursor Z + Diphosphate (R11372, EC 4.6.1.17). Catalysed by cyclic pyranopterin monophosphate synthase: GbCGDNIH3_0818.
3. Precursor Z <=> Molybdopterin. Precursor Z + 2 Thiocarboxy-[sulfur-carrier protein] <=> Molybdopterin + 2 Sulfur-carrier protein (R09395, EC 2.8.1.12). Catalysed by molybdopterin synthase catalytic subunit: GbCGDNIH3_2087.
4. Molybdopterin <=> Adenylated molybdopterin. ATP + Molybdopterin <=> Diphosphate + Adenylated molybdopterin (R09726, EC 2.7.7.75). Catalysed by molybdopterin adenylyltransferase: GbCGDNIH3_1853.
5. Adenylated molybdopterin <=> Molybdoenzyme molybdenum cofactor. Adenylated molybdopterin + Molybdate <=> Molybdoenzyme molybdenum cofactor + AMP + H2O (R09735, EC 2.10.1.1). Catalysed by molybdopterin molybdotransferase: GbCGDNIH3_0817.

## Reaction sequence 27
1. IMP <=> N6-(1,2-Dicarboxyethyl)-AMP. GTP + IMP + L-Aspartate <=> GDP + Orthophosphate + N6-(1,2-Dicarboxyethyl)-AMP (R01135, EC 6.3.4.4). Catalysed by adenylosuccinate synthase: GbCGDNIH3_0847.
2. N6-(1,2-Dicarboxyethyl)-AMP <=> AMP. N6-(1,2-Dicarboxyethyl)-AMP <=> Fumarate + AMP (R01083, EC 4.3.2.2). Catalysed by adenylosuccinate lyase: GbCGDNIH3_1658.
3. AMP <=> ADP. ATP + AMP <=> 2 ADP (R00127, EC 2.7.4.3). Catalysed by adenylate kinase: GbCGDNIH3_0575.
4. ADP <=> ATP. ATP + NDP <=> ADP + Nucleoside triphosphate (R00331, EC 2.7.4.6). Catalysed by nucleoside-diphosphate kinase: GbCGDNIH3_2039.

## Reaction sequence 28
1. Tetrahydrofolate <=> 5,10-Methylenetetrahydrofolate. Reaction R00945 (GbCGDNIH3_1008), as in step 1 of reaction sequence 8.
2. 5,10-Methylenetetrahydrofolate <=> 5,10-Methenyltetrahydrofolate. 5,10-Methylenetetrahydrofolate + NADP+ <=> 5,10-Methenyltetrahydrofolate + NADPH (R01220, EC 1.5.1.5). Catalysed by methylenetetrahydrofolate/methylenetetrahydromethanopterin dehydrogenase (NADP+): GbCGDNIH3_0050.
3. 5,10-Methenyltetrahydrofolate <=> 10-Formyltetrahydrofolate. 5,10-Methenyltetrahydrofolate + H2O <=> 10-Formyltetrahydrofolate + H+ (R01655, EC 3.5.4.9). Catalysed by methenyltetrahydrofolate cyclohydrolase: GbCGDNIH3_0051.
4. 10-Formyltetrahydrofolate <=> Tetrahydrofolate. Tetrahydrofolate + Formate + ATP <=> ADP + Orthophosphate + 10-Formyltetrahydrofolate (R00943, EC 6.3.4.3). Catalysed by formate--tetrahydrofolate ligase: GbCGDNIH3_0047.

## Reaction sequence 29
1. beta-D-Glucose 6-phosphate <=> D-Glucono-1,5-lactone 6-phosphate. Reaction R02736 (GbCGDNIH3_0798, GbCGDNIH3_0853), as in step 1 of reaction sequence 3.
2. D-Glucono-1,5-lactone 6-phosphate <=> 6-Phospho-D-gluconate. Reaction R02035 (GbCGDNIH3_0851), as in step 2 of reaction sequence 3.
3. 6-Phospho-D-gluconate <=> 2-Dehydro-3-deoxy-6-phospho-D-gluconate. 6-Phospho-D-gluconate <=> 2-Dehydro-3-deoxy-6-phospho-D-gluconate + H2O (R02036, EC 4.2.1.12). Catalysed by phosphogluconate dehydratase: GbCGDNIH3_2043.
4. 2-Dehydro-3-deoxy-6-phospho-D-gluconate <=> D-Glyceraldehyde 3-phosphate + Pyruvate (R05605, EC 4.1.2.14). Catalysed by 2-dehydro-3-deoxyphosphogluconate aldolase / (4S)-4-hydroxy-2-oxoglutarate aldolase: GbCGDNIH3_2044.

## Reaction sequence 30
1. Sulfate <=> Adenylyl sulfate. ATP + Sulfate <=> Diphosphate + Adenylyl sulfate (R00529, EC 2.7.7.4). Catalysed by bifunctional enzyme CysN/CysC: GbCGDNIH3_2160; sulfate adenylyltransferase subunit 2: GbCGDNIH3_1847.
2. Adenylyl sulfate <=> 3'-Phosphoadenylyl sulfate. ATP + Adenylyl sulfate <=> ADP + 3'-Phosphoadenylyl sulfate (R00509, EC 2.7.1.25). Catalysed by bifunctional enzyme CysN/CysC: GbCGDNIH3_2160.
3. 3'-Phosphoadenylyl sulfate <=> Sulfite. Thioredoxin + 3'-Phosphoadenylyl sulfate <=> Thioredoxin disulfide + Sulfite + Adenosine 3',5'-bisphosphate (R02021, EC 1.8.4.8). Catalysed by phosphoadenosine phosphosulfate reductase: GbCGDNIH3_0530.
4. Sulfite <=> Hydrogen sulfide. Hydrogen sulfide + 6 Oxidized ferredoxin + 3 H2O <=> Sulfite + 6 Reduced ferredoxin + 6 H+ (R00859, EC 1.8.7.1). Catalysed by sulfite reductase (ferredoxin): GbCGDNIH3_0909.

## Reaction sequence 31
1. 3-Methyl-2-oxobutanoic acid + Acetyl-CoA <=> alpha-Isopropylmalate. alpha-Isopropylmalate + CoA <=> Acetyl-CoA + 3-Methyl-2-oxobutanoic acid + H2O (R01213, EC 2.3.3.13). Catalysed by 2-isopropylmalate synthase: GbCGDNIH3_1472.
2. alpha-Isopropylmalate => (2R,3S)-3-Isopropylmalate. alpha-Isopropylmalate <=> 2-Isopropylmaleate + H2O (R03968, EC 4.2.1.33). Catalysed by 3-isopropylmalate/(R)-2-methylmalate dehydratase large subunit: GbCGDNIH3_1680; 3-isopropylmalate/(R)-2-methylmalate dehydratase small subunit: GbCGDNIH3_1679. Then: (2R,3S)-3-Isopropylmalate <=> 2-Isopropylmaleate + H2O (R04001, EC 4.2.1.33). Catalysed by 3-isopropylmalate/(R)-2-methylmalate dehydratase large subunit: GbCGDNIH3_1680; 3-isopropylmalate/(R)-2-methylmalate dehydratase small subunit: GbCGDNIH3_1679.
3. (2R,3S)-3-Isopropylmalate <=> 4-Methyl-2-oxopentanoate. (2R,3S)-3-Isopropylmalate + NAD+ <=> (2S)-2-Isopropyl-3-oxosuccinate + NADH + H+ (R04426, EC 1.1.1.85). Catalysed by 3-isopropylmalate dehydrogenase: GbCGDNIH3_1678. Then: 4-Methyl-2-oxopentanoate + CO2 <=> (2S)-2-Isopropyl-3-oxosuccinate (R01652). Non-enzymatic.

## Reaction sequence 32 (genes listed for only part of it)
1. Acetyl-CoA <=> Malonyl-CoA. ATP + Acetyl-CoA + HCO3- <=> ADP + Orthophosphate + Malonyl-CoA (R00742, EC 6.4.1.2). Catalysed by acetyl-CoA carboxylase, biotin carboxylase subunit: GbCGDNIH3_1957; acetyl-CoA carboxylase carboxyl transferase subunit alpha: GbCGDNIH3_0618; acetyl-CoA carboxylase carboxyl transferase subunit beta: GbCGDNIH3_2013; acetyl-CoA carboxylase biotin carboxyl carrier protein: GbCGDNIH3_1958.
2. Malonyl-CoA <=> Malonyl-[acyl-carrier protein]. Malonyl-CoA + Acyl-carrier protein <=> CoA + Malonyl-[acyl-carrier protein] (R01626, EC 2.3.1.39). Catalysed by [acyl-carrier-protein] S-malonyltransferase: GbCGDNIH3_2212.
3. From the substrate of step 1: Acetyl-CoA <=> Acetyl-[acyl-carrier protein]. Reaction R01624. No gene is listed for this step.
4. Acetyl-[acyl-carrier protein] + Malonyl-[acyl-carrier protein] <=> Acetoacetyl-[acp]. Reaction R04355 (GbCGDNIH3_0031, GbCGDNIH3_2208), as in step 1 of reaction sequence 1.
  Alternative to steps 3-4: Acetyl-CoA + Malonyl-[acyl-carrier protein] <=> Acetoacetyl-[acp]. Acetyl-CoA + Malonyl-[acyl-carrier protein] <=> Acetoacetyl-[acp] + CoA + CO2 (R10707, EC 2.3.1.180). Catalysed by 3-oxoacyl-[acyl-carrier-protein] synthase III: GbCGDNIH3_1014.

This pathway is Metabolic pathways - Granulibacter bethesdensis NIH3.1.
KEGG pathway gbc01100
